One subsystem of DL (cumbof/muODE), a genome-scale metabolic model of an organism or community that the file does not name: 3 reactions and 2 genes.

1. L-glutamine:D-fructose-6-phosphate isomerase (deaminating), EC 2.6.1.16
   L-Glutamine + D-fructose-6-phosphate ⇌ L-Glutamate + D-Glucosamine phosphate  (cytosol)
   Genes: CP102280_1_2384
   KEGG R00768; MetaNetX MNXR106675

2. L-glutamine:D-fructose-6-phosphate isomerase (deaminating), EC 2.6.1.16
   L-Glutamine + 6-O-phosphonato-beta-D-fructofuranose ⇌ L-Glutamate + D-Glucosamine phosphate  (cytosol)
   Genes: CP102280_1_2384

3. D-Glucosamine 1-phosphate 1,6-phosphomutase, EC 5.4.2.10
   D-Glucosamine1-phosphate ⇌ D-Glucosamine phosphate  (cytosol)
   Genes: CP102280_1_2385
   KEGG R02060; MetaNetX MNXR102526

Subsystem: CMP-legionaminate biosynthesis I